# Carbon fixation in photosynthetic organisms - Glutamicibacter sp. M10
KEGG pathway glm00710
Organism: Glutamicibacter sp. M10 (Prokaryotes > Bacteria > Actinomycetota > Glutamicibacter)
Genes are placed on KEGG's reference pathway by orthology. The organism may not use every step.
Only part of this genome's gene assignments is listed here.
Class: Metabolism > Energy metabolism

Reactions
* D-Glyceraldehyde 3-phosphate <=> Glycerone phosphate (R01015, EC 5.3.1.1). Catalysed by triosephosphate isomerase (TIM): tpiA (N6V40_10180).
* D-Glyceraldehyde 3-phosphate + Glycerone phosphate => D-Fructose 1,6-bisphosphate. D-Fructose 1,6-bisphosphate <=> Glycerone phosphate + D-Glyceraldehyde 3-phosphate (R01068, EC 4.1.2.13). Catalysed by fructose-bisphosphate aldolase, class II: fbaA (N6V40_01580).
* D-Fructose 1,6-bisphosphate => D-Fructose 6-phosphate. D-Fructose 1,6-bisphosphate + H2O <=> D-Fructose 6-phosphate + Orthophosphate (R00762, EC 3.1.3.11). Catalysed by fructose-1,6-bisphosphatase II: glpX (N6V40_15975).
* D-Erythrose 4-phosphate + Glycerone phosphate => Sedoheptulose 1,7-bisphosphate. Sedoheptulose 1,7-bisphosphate <=> Glycerone phosphate + D-Erythrose 4-phosphate (R01829, EC 4.1.2.13). Catalysed by fructose-bisphosphate aldolase, class II: fbaA.
* D-Erythrose 4-phosphate + D-Fructose 6-phosphate => Sedoheptulose 7-phosphate + D-Glyceraldehyde 3-phosphate. Sedoheptulose 7-phosphate + D-Glyceraldehyde 3-phosphate <=> D-Erythrose 4-phosphate + D-Fructose 6-phosphate (R08575, EC 2.2.1.2). Catalysed by transaldolase: tal (N6V40_10275).
* D-Xylulose 5-phosphate => D-Ribulose 5-phosphate. D-Ribulose 5-phosphate <=> D-Xylulose 5-phosphate (R01529, EC 5.1.3.1). Catalysed by ribulose-phosphate 3-epimerase: rpe (N6V40_09855).
